One subsystem of KBase model GCF_001038625.1, a genome-scale metabolic model of Clostridium carboxidivorans P7: 3 reactions and 6 genes.
The model file names no subsystems; reactions are grouped by the subsystem or pathway that their identifiers have in BiGG, VMH, KEGG or MetaCyc, so a group may be only a fragment of its pathway.

1. ATP:D-fructose-6-phosphate 1-phosphotransferase, EC 2.7.1.11
   ATP + D-fructose-6-phosphate <-> ADP + H+ + D-fructose-1,6-bisphosphate  (cytosol)
   Genes: Ccar_RS19200

2. D-Fructose-1,6-bisphosphate 1-phosphohydrolase, EC 3.1.3.11
   H2O + D-fructose-1,6-bisphosphate -> Phosphate + D-fructose-6-phosphate  (cytosol)
   Genes: Ccar_RS07265 or Ccar_RS15140

3. D-fructose-1,6-bisphosphate D-glyceraldehyde-3-phosphate-lyase (glycerone-phosphate-forming), EC 4.1.2.13
   D-fructose-1,6-bisphosphate <-> Glycerone-phosphate + Glyceraldehyde3-phosphate  (cytosol)
   Genes: Ccar_RS21955 and Ccar_RS08300 and Ccar_RS17345

Subsystem: Methane metabolism